Purine metabolism in an organism or community that the file does not name
Subsystem of Tepidimicrobiaceae_MAG_09__testmultiplegenomes_RAST_fbamodel_SEED_model (TheMEMOLab/SalmonMicrobialGenomeAtlas_SMGA), a genome-scale metabolic model of an organism or community that the file does not name. It holds 58 reactions and 40 genes.
The model file names no subsystems; reactions are grouped by the subsystem or pathway that their identifiers have in BiGG, VMH, KEGG or MetaCyc, so a group may be only a fragment of its pathway.

1. ATP:AMP phosphotransferase, EC 2.7.4.3
   ATP + AMP + H+ ⇌ 2 ADP  (cytosol_0)
   Genes: Tepidimicrobiaceae_MAG_09__testmultiplegenomes.RAST.CDS.507

2. 1 5 Phosphoribosyl 5 amino 4 imidazolecarboxamide pyrophosphate phosphoribosyltransferase, EC 2.4.2.7
   PPi + H+ + AICAR ⇌ PRPP + 5-Amino-4-imidazolecarboxyamide  (cytosol_0)
   Genes: Tepidimicrobiaceae_MAG_09__testmultiplegenomes.RAST.CDS.2159

3. IMP diphosphate phospho D ribosyltransferase, EC 2.4.2.8
   PRPP + HYXN → PPi + H+ + IMP  (cytosol_0)
   Genes: Tepidimicrobiaceae_MAG_09__testmultiplegenomes.RAST.CDS.881 or Tepidimicrobiaceae_MAG_09__testmultiplegenomes.RAST.CDS.630

4. Inosine 5'-monophosphate phosphohydrolase, EC 3.1.3.5, 3.1.3.99
   H2O + IMP → Phosphate + Inosine  (cytosol_0)
   Genes: Tepidimicrobiaceae_MAG_09__testmultiplegenomes.RAST.CDS.830

5. inosine phosphate alpha D ribosyltransferase, EC 2.4.2.1, 2.4.2.15
   Phosphate + Inosine ⇌ HYXN + Ribose 1-phosphate  (cytosol_0)
   Genes: Tepidimicrobiaceae_MAG_09__testmultiplegenomes.RAST.CDS.402 or Tepidimicrobiaceae_MAG_09__testmultiplegenomes.RAST.CDS.912

6. hypoxanthine NAD plus oxidoreductase, EC 1.17.1.4
   H2O + NAD + HYXN ⇌ NADH + H+ + XAN  (cytosol_0)
   Genes: Tepidimicrobiaceae_MAG_09__testmultiplegenomes.RAST.CDS.1353 or Tepidimicrobiaceae_MAG_09__testmultiplegenomes.RAST.CDS.2

7. xanthine:NAD+ oxidoreductase, EC 1.1.1.204, 1.17.1.4
   H2O + NAD + XAN → NADH + H+ + Urate  (cytosol_0)
   Genes: Tepidimicrobiaceae_MAG_09__testmultiplegenomes.RAST.CDS.1353 and Tepidimicrobiaceae_MAG_09__testmultiplegenomes.RAST.CDS.2

8. Xanthosine:orthophosphate ribosyltransferase, EC 2.4.2.-, 2.4.2.1
   Phosphate + Xanthosine ⇌ XAN + Ribose 1-phosphate  (cytosol_0)
   Genes: Tepidimicrobiaceae_MAG_09__testmultiplegenomes.RAST.CDS.912 or Tepidimicrobiaceae_MAG_09__testmultiplegenomes.RAST.CDS.402

9. guanosine phosphate alpha D ribosyltransferase, EC 2.4.2.1, 2.4.2.15
   Phosphate + Guanosine ⇌ Guanine + Ribose 1-phosphate  (cytosol_0)
   Genes: Tepidimicrobiaceae_MAG_09__testmultiplegenomes.RAST.CDS.402 or Tepidimicrobiaceae_MAG_09__testmultiplegenomes.RAST.CDS.912

10. GMP diphosphate 5 phospho alpha D ribosyltransferase, EC 2.4.2.22, 2.4.2.7, 2.4.2.8
   PRPP + Guanine → PPi + H+ + GMP  (cytosol_0)
   Genes: Tepidimicrobiaceae_MAG_09__testmultiplegenomes.RAST.CDS.881 or Tepidimicrobiaceae_MAG_09__testmultiplegenomes.RAST.CDS.630

11. Guanosine 5'-monophosphate phosphohydrolase, EC 3.1.3.5
   H2O + GMP → Phosphate + Guanosine  (cytosol_0)
   Genes: Tepidimicrobiaceae_MAG_09__testmultiplegenomes.RAST.CDS.830

12. ATP GMP phosphotransferase, EC 2.7.4.8
   ATP + H+ + GMP ⇌ ADP + GDP  (cytosol_0)
   Genes: Tepidimicrobiaceae_MAG_09__testmultiplegenomes.RAST.CDS.117

13. Deoxyguanosine:orthophosphate ribosyltransferase, EC 2.4.2.1, 2.4.2.4
   Phosphate + Deoxyguanosine ⇌ Guanine + deoxyribose-1-phosphate  (cytosol_0)
   Genes: Tepidimicrobiaceae_MAG_09__testmultiplegenomes.RAST.CDS.402 or Tepidimicrobiaceae_MAG_09__testmultiplegenomes.RAST.CDS.912

14. Guanine aminohydrolase, EC 3.5.4.3
   H2O + H+ + Guanine → NH3 + XAN  (cytosol_0)
   Genes: Tepidimicrobiaceae_MAG_09__testmultiplegenomes.RAST.CDS.1314

15. Deoxyadenosine:orthophosphate ribosyltransferase, EC 2.4.2.1
   Phosphate + Deoxyadenosine ⇌ Adenine + deoxyribose-1-phosphate  (cytosol_0)
   Genes: Tepidimicrobiaceae_MAG_09__testmultiplegenomes.RAST.CDS.912 or Tepidimicrobiaceae_MAG_09__testmultiplegenomes.RAST.CDS.402

16. Adenine aminohydrolase, EC 3.5.4.2
   H2O + H+ + Adenine → NH3 + HYXN  (cytosol_0)
   Genes: Tepidimicrobiaceae_MAG_09__testmultiplegenomes.RAST.CDS.1179 or Tepidimicrobiaceae_MAG_09__testmultiplegenomes.RAST.CDS.1603 or Tepidimicrobiaceae_MAG_09__testmultiplegenomes.RAST.CDS.1350

17. Inosine ribohydrolase, EC 3.2.2.1, 3.2.2.2, 3.2.2.8
   H2O + Inosine ⇌ D-Ribose + HYXN  (cytosol_0)
   Genes: Tepidimicrobiaceae_MAG_09__testmultiplegenomes.RAST.CDS.408

18. Adenosine ribohydrolase, EC 3.2.2.1, 3.2.2.7, 3.2.2.8
   H2O + Adenosine ⇌ D-Ribose + Adenine  (cytosol_0)
   Genes: Tepidimicrobiaceae_MAG_09__testmultiplegenomes.RAST.CDS.408

19. AMP diphosphate phospho D ribosyltransferase, EC 2.4.2.7, 2.4.2.8
   PRPP + Adenine → PPi + AMP + H+  (cytosol_0)
   Genes: Tepidimicrobiaceae_MAG_09__testmultiplegenomes.RAST.CDS.2159

20. Adenosine phosphate alpha D ribosyltransferase, EC 2.4.2.1
   Phosphate + Adenosine ⇌ Adenine + Ribose 1-phosphate  (cytosol_0)
   Genes: Tepidimicrobiaceae_MAG_09__testmultiplegenomes.RAST.CDS.402 or Tepidimicrobiaceae_MAG_09__testmultiplegenomes.RAST.CDS.912

21. Deoxyinosine:orthophosphate ribosyltransferase, EC 2.4.2.1, 2.4.2.4
   Phosphate + Deoxyinosine ⇌ HYXN + deoxyribose-1-phosphate  (cytosol_0)
   Genes: Tepidimicrobiaceae_MAG_09__testmultiplegenomes.RAST.CDS.402 or Tepidimicrobiaceae_MAG_09__testmultiplegenomes.RAST.CDS.912

22. IMP 1,2-hydrolase (decyclizing), EC 2.1.2.3, 3.5.4.10
   H2O + IMP ⇌ FAICAR  (cytosol_0)
   Genes: Tepidimicrobiaceae_MAG_09__testmultiplegenomes.RAST.CDS.952

23. 10 Formyltetrahydrofolate 5 phosphoribosyl 5 amino 4 imidazolecarboxamide formyltransferase, EC 2.1.2.3
   10-Formyltetrahydrofolate + AICAR ⇌ Tetrahydrofolate + FAICAR  (cytosol_0)
   Genes: Tepidimicrobiaceae_MAG_09__testmultiplegenomes.RAST.CDS.952

24. 10 Formyltetrahydrofolate 5 phosphoribosylglycinamide formyltransferase, EC 2.1.2.2
   10-Formyltetrahydrofolate + GAR ⇌ H+ + Tetrahydrofolate + N-Formyl-GAR  (cytosol_0)
   Genes: Tepidimicrobiaceae_MAG_09__testmultiplegenomes.RAST.CDS.953

25. 5 Phosphoribosylformylglycinamide L glutamine amido ligase ADP forming, EC 6.3.5.3
   H2O + ATP + L-Glutamine + N-Formyl-GAR → ADP + Phosphate + L-Glutamate + H+ + 5'-Phosphoribosylformylglycinamidine  (cytosol_0)
   Genes: (Tepidimicrobiaceae_MAG_09__testmultiplegenomes.RAST.CDS.957 or Tepidimicrobiaceae_MAG_09__testmultiplegenomes.RAST.CDS.1458) and (Tepidimicrobiaceae_MAG_09__testmultiplegenomes.RAST.CDS.957 or Tepidimicrobiaceae_MAG_09__testmultiplegenomes.RAST.CDS.1458)

26. 2 Formamido N1 5 phosphoribosylacetamidine cyclo ligase ADP forming, EC 6.3.3.1
   ATP + 5'-Phosphoribosylformylglycinamidine → ADP + Phosphate + H+ + AIR  (cytosol_0)
   Genes: Tepidimicrobiaceae_MAG_09__testmultiplegenomes.RAST.CDS.954

27. IMP:NAD+ oxidoreductase, EC 1.1.1.205
   H2O + NAD + IMP ⇌ NADH + H+ + XMP  (cytosol_0)
   Genes: Tepidimicrobiaceae_MAG_09__testmultiplegenomes.RAST.CDS.1462

28. Xanthosine-5'-phosphate:L-glutamine amido-ligase (AMP-forming), EC 6.3.5.2
   H2O + ATP + L-Glutamine + XMP → PPi + AMP + L-Glutamate + 3 H+ + GMP  (cytosol_0)
   Genes: Tepidimicrobiaceae_MAG_09__testmultiplegenomes.RAST.CDS.1461 or Tepidimicrobiaceae_MAG_09__testmultiplegenomes.RAST.CDS.1461

29. Xanthosine 5'-phosphate phosphohydrolase, EC 3.1.3.5
   H2O + XMP → Phosphate + Xanthosine  (cytosol_0)
   Genes: Tepidimicrobiaceae_MAG_09__testmultiplegenomes.RAST.CDS.830

30. 5 phosphoribosylamine diphosphate phospho alpha D ribosyltransferase glutamate amidating, EC 2.4.2.14
   H2O + L-Glutamine + PRPP → PPi + L-Glutamate + H+ + 5-Phosphoribosylamine  (cytosol_0)
   Genes: Tepidimicrobiaceae_MAG_09__testmultiplegenomes.RAST.CDS.955

31. 5-Phospho-D-ribosylamine:glycine ligase (ADP-forming), EC 6.3.4.13
   ATP + Glycine + 5-Phosphoribosylamine → ADP + Phosphate + H+ + GAR  (cytosol_0)
   Genes: Tepidimicrobiaceae_MAG_09__testmultiplegenomes.RAST.CDS.951 or Tepidimicrobiaceae_MAG_09__testmultiplegenomes.RAST.CDS.137

32. XTP pyrophosphohydrolase, EC 3.6.1.-, 3.6.1.19, 3.6.1.66
   H2O + XTP → PPi + 2 H+ + XMP  (cytosol_0)
   Genes: Tepidimicrobiaceae_MAG_09__testmultiplegenomes.RAST.CDS.2216

33. guanosine 3 5 bisdiphosphate 3 diphosphohydrolase, EC 3.1.7.2
   H2O + Guanosine 3',5'-bis(diphosphate) → PPi + GDP  (cytosol_0)
   Genes: Tepidimicrobiaceae_MAG_09__testmultiplegenomes.RAST.CDS.1568 or Tepidimicrobiaceae_MAG_09__testmultiplegenomes.RAST.CDS.1627

34. Inosine 5'-triphosphate pyrophosphohydrolase, EC 3.6.1.-, 3.6.1.19, 3.6.1.8
   H2O + ITP → PPi + 2 H+ + IMP  (cytosol_0)
   Genes: Tepidimicrobiaceae_MAG_09__testmultiplegenomes.RAST.CDS.2216

35. 2 Deoxyguanosine 5 triphosphate oxydized thioredoxin 2 oxidoreductase, EC 1.17.4.2
   GTP + trdrd → H2O + dGTP + trdox  (cytosol_0)
   Genes: Tepidimicrobiaceae_MAG_09__testmultiplegenomes.RAST.CDS.1781

36. dGTP pyruvate 2 O phosphotransferase, EC 2.7.1.40
   Pyruvate + dGTP ⇌ Phosphoenolpyruvate + H+ + dGDP  (cytosol_0)
   Genes: Tepidimicrobiaceae_MAG_09__testmultiplegenomes.RAST.CDS.851

37. dATP pyruvate 2 O phosphotransferase, EC 2.7.1.40
   Pyruvate + dATP ⇌ Phosphoenolpyruvate + H+ + dADP  (cytosol_0)
   Genes: Tepidimicrobiaceae_MAG_09__testmultiplegenomes.RAST.CDS.851

38. ATP dAMP phosphotransferase, EC 2.7.4.11, 2.7.4.3
   ATP + H+ + dAMP ⇌ ADP + dADP  (cytosol_0)
   Genes: Tepidimicrobiaceae_MAG_09__testmultiplegenomes.RAST.CDS.507

39. ATP:(d)GMP phosphotransferase, EC 2.7.4.12, 2.7.4.8
   ATP + H+ + dGMP ⇌ ADP + dGDP  (cytosol_0)
   Genes: Tepidimicrobiaceae_MAG_09__testmultiplegenomes.RAST.CDS.117

40. 2 Deoxyguanosine 5 triphosphate diphosphohydrolase, EC 3.6.1.-, 3.6.1.19
   H2O + dGTP → PPi + 2 H+ + dGMP  (cytosol_0)
   Genes: Tepidimicrobiaceae_MAG_09__testmultiplegenomes.RAST.CDS.641

41. 2'-Deoxyguanosine 5'-monophosphate phosphohydrolase, EC 3.1.3.5
   H2O + dGMP → Phosphate + Deoxyguanosine  (cytosol_0)
   Genes: Tepidimicrobiaceae_MAG_09__testmultiplegenomes.RAST.CDS.830

42. rxn04457
   5-Hydroxy-2-oxo-4-ureido-2,5-dihydro-1H-imidazole-5-carboxylate → CO2 + (R)-Allantoin  (cytosol_0)
   Genes: unknown gene

43. Adenosine 5'-monophosphate phosphohydrolase, EC 3.1.3.5
   H2O + AMP → Phosphate + Adenosine  (cytosol_0)
   Genes: Tepidimicrobiaceae_MAG_09__testmultiplegenomes.RAST.CDS.830

44. P1 P4 bis5 adenosyl tetraphosphate adenylohydrolase, EC 3.6.1.17, 3.6.1.61
   H2O + AppppA ⇌ ATP + AMP + H+  (cytosol_0)
   Genes: Tepidimicrobiaceae_MAG_09__testmultiplegenomes.RAST.CDS.859

45. 5-carboxyamino-1-(5-phospho-D-ribosyl)imidazole carboxymutase, EC 5.4.99.18
   5-phosphoribosyl-5-carboxyaminoimidazole ⇌ 5'-Phosphoribosyl-4-carboxy-5-aminoimidazole  (cytosol_0)
   Genes: Tepidimicrobiaceae_MAG_09__testmultiplegenomes.RAST.CDS.956

46. 1 5 Phosphoribosyl 5 amino 4 carboxyimidazole L aspartate ligase ADP forming, EC 6.3.2.6
   ATP + L-Aspartate + 5'-Phosphoribosyl-4-carboxy-5-aminoimidazole → ADP + Phosphate + H+ + SAICAR  (cytosol_0)
   Genes: Tepidimicrobiaceae_MAG_09__testmultiplegenomes.RAST.CDS.1459

47. ADPribose ribophosphohydrolase, EC 3.6.1.-, 3.6.1.13, 3.6.1.21
   H2O + ADPribose → AMP + 2 H+ + ribose-5-phosphate  (cytosol_0)
   Genes: Tepidimicrobiaceae_MAG_09__testmultiplegenomes.RAST.CDS.1733

48. GTP pyruvate 2 O phosphotransferase, EC 2.7.1.40
   Pyruvate + GTP → GDP + Phosphoenolpyruvate + H+  (cytosol_0)
   Genes: Tepidimicrobiaceae_MAG_09__testmultiplegenomes.RAST.CDS.851

49. ATP GTP 3 diphosphotransferase, EC 2.7.6.5
   ATP + GTP → AMP + 2 H+ + Guanosine 5'-triphosphate,3'-diphosphate  (cytosol_0)
   Genes: Tepidimicrobiaceae_MAG_09__testmultiplegenomes.RAST.CDS.1627 or Tepidimicrobiaceae_MAG_09__testmultiplegenomes.RAST.CDS.1568

50. ATP diphosphate lyase cyclizing 3 5 cyclic AMP forming, EC 4.6.1.1
   ATP → PPi + H+ + cAMP  (cytosol_0)
   Genes: Tepidimicrobiaceae_MAG_09__testmultiplegenomes.RAST.CDS.968

51. GTP phosphohydrolase (vesicle-releasing), EC 3.6.1.15, 3.6.1.5, 3.6.5.1
   H2O + GTP → Phosphate + GDP + H+  (cytosol_0)
   Genes: Tepidimicrobiaceae_MAG_09__testmultiplegenomes.RAST.CDS.34 or Tepidimicrobiaceae_MAG_09__testmultiplegenomes.RAST.CDS.187

52. 2'-Deoxyadenosine 5'-monophosphate phosphohydrolase, EC 3.1.3.5
   H2O + dAMP → Phosphate + Deoxyadenosine  (cytosol_0)
   Genes: Tepidimicrobiaceae_MAG_09__testmultiplegenomes.RAST.CDS.830

53. GTP diphosphohydrolase diphosphate forming, EC 3.6.1.19, 3.6.1.8
   H2O + GTP → PPi + 2 H+ + GMP  (cytosol_0)
   Genes: Tepidimicrobiaceae_MAG_09__testmultiplegenomes.RAST.CDS.641

54. 2 Deoxyguanosine 5 diphosphate oxidized thioredoxin 2 oxidoreductase, EC 1.17.4.1
   GDP + trdrd → H2O + dGDP + trdox  (cytosol_0)
   Genes: Tepidimicrobiaceae_MAG_09__testmultiplegenomes.RAST.CDS.1987

55. ATP diphosphohydrolase diphosphate forming, EC 3.6.1.8
   H2O + ATP → PPi + AMP + 2 H+  (cytosol_0)
   Genes: Tepidimicrobiaceae_MAG_09__testmultiplegenomes.RAST.CDS.641

56. 2'-Deoxyinosine-5'-triphosphate pyrophosphohydrolase, EC 3.6.1.-, 3.6.1.19
   H2O + dITP → PPi + 2 H+ + dIMP  (cytosol_0)
   Genes: Tepidimicrobiaceae_MAG_09__testmultiplegenomes.RAST.CDS.2216

57. 2 Deoxyadenosine 5 triphosphate oxydized thioredoxin 2 oxidoreductase, EC 1.17.4.2
   ATP + trdrd → H2O + dATP + trdox  (cytosol_0)
   Genes: Tepidimicrobiaceae_MAG_09__testmultiplegenomes.RAST.CDS.1781

58. (S)(+)-Allantoin amidohydrolase, EC 3.5.2.5
   H2O + (S)-(+)-allantoin → H+ + Allantoate  (cytosol_0)
   Genes: Tepidimicrobiaceae_MAG_09__testmultiplegenomes.RAST.CDS.2082

Genes: Tepidimicrobiaceae_MAG_09__testmultiplegenomes.RAST.CDS.507, Tepidimicrobiaceae_MAG_09__testmultiplegenomes.RAST.CDS.881, Tepidimicrobiaceae_MAG_09__testmultiplegenomes.RAST.CDS.630, Tepidimicrobiaceae_MAG_09__testmultiplegenomes.RAST.CDS.402, Tepidimicrobiaceae_MAG_09__testmultiplegenomes.RAST.CDS.912, Tepidimicrobiaceae_MAG_09__testmultiplegenomes.RAST.CDS.2159, Tepidimicrobiaceae_MAG_09__testmultiplegenomes.RAST.CDS.1353, Tepidimicrobiaceae_MAG_09__testmultiplegenomes.RAST.CDS.2, Tepidimicrobiaceae_MAG_09__testmultiplegenomes.RAST.CDS.2216, Tepidimicrobiaceae_MAG_09__testmultiplegenomes.RAST.CDS.1568, Tepidimicrobiaceae_MAG_09__testmultiplegenomes.RAST.CDS.1627, Tepidimicrobiaceae_MAG_09__testmultiplegenomes.RAST.CDS.1179, Tepidimicrobiaceae_MAG_09__testmultiplegenomes.RAST.CDS.1603, Tepidimicrobiaceae_MAG_09__testmultiplegenomes.RAST.CDS.1350, Tepidimicrobiaceae_MAG_09__testmultiplegenomes.RAST.CDS.830, Tepidimicrobiaceae_MAG_09__testmultiplegenomes.RAST.CDS.851, Tepidimicrobiaceae_MAG_09__testmultiplegenomes.RAST.CDS.1461, Tepidimicrobiaceae_MAG_09__testmultiplegenomes.RAST.CDS.1781, Tepidimicrobiaceae_MAG_09__testmultiplegenomes.RAST.CDS.408, Tepidimicrobiaceae_MAG_09__testmultiplegenomes.RAST.CDS.955, Tepidimicrobiaceae_MAG_09__testmultiplegenomes.RAST.CDS.117, Tepidimicrobiaceae_MAG_09__testmultiplegenomes.RAST.CDS.859, Tepidimicrobiaceae_MAG_09__testmultiplegenomes.RAST.CDS.1459, Tepidimicrobiaceae_MAG_09__testmultiplegenomes.RAST.CDS.952, Tepidimicrobiaceae_MAG_09__testmultiplegenomes.RAST.CDS.956, Tepidimicrobiaceae_MAG_09__testmultiplegenomes.RAST.CDS.1733, Tepidimicrobiaceae_MAG_09__testmultiplegenomes.RAST.CDS.951, Tepidimicrobiaceae_MAG_09__testmultiplegenomes.RAST.CDS.137, Tepidimicrobiaceae_MAG_09__testmultiplegenomes.RAST.CDS.968, Tepidimicrobiaceae_MAG_09__testmultiplegenomes.RAST.CDS.954, Tepidimicrobiaceae_MAG_09__testmultiplegenomes.RAST.CDS.1462, Tepidimicrobiaceae_MAG_09__testmultiplegenomes.RAST.CDS.34, Tepidimicrobiaceae_MAG_09__testmultiplegenomes.RAST.CDS.187, Tepidimicrobiaceae_MAG_09__testmultiplegenomes.RAST.CDS.641, Tepidimicrobiaceae_MAG_09__testmultiplegenomes.RAST.CDS.957, Tepidimicrobiaceae_MAG_09__testmultiplegenomes.RAST.CDS.1458, Tepidimicrobiaceae_MAG_09__testmultiplegenomes.RAST.CDS.1987, Tepidimicrobiaceae_MAG_09__testmultiplegenomes.RAST.CDS.1314, Tepidimicrobiaceae_MAG_09__testmultiplegenomes.RAST.CDS.953, Tepidimicrobiaceae_MAG_09__testmultiplegenomes.RAST.CDS.2082